4 hydroxyphenylacetate catabolism in Megasphaera micronuciformis F0359
Subsystem of EMBL GEMs Megasphaera micronuciformis F0359, a genome-scale metabolic model of Megasphaera micronuciformis F0359. It holds 6 reactions and 2 genes.
The model file names no subsystems; reactions are grouped by the subsystem or pathway that their identifiers have in BiGG, VMH, KEGG or MetaCyc, so a group may be only a fragment of its pathway.

reaction | equation | compartment | EC | gene rule | PMID
HPA3MO: 4 hydroxyphenylacetate 3 monooxygenase nadh | H+ + NADH + O2 + 4-Hydroxyphenylacetate -> H2O + NAD+ + 3-4-Dihydroxyphenylacetate | cytosol | 1.14.14.9 | WP_006941889.1 | -
DHPDO: 3 4 dihydroxyphenylacetate 2 3 dioxygenase | O2 + 3-4-Dihydroxyphenylacetate -> H+ + 2-Hydroxy-5-carboxymethylmuconate-Semialdehyde | cytosol | 1.13.11.15 | - | -
CMCMSAD: 4 carboxy 2 hydroxymuconate 6 semialdehyde dehydrogenase | H2O + NAD+ + 2-Hydroxy-5-carboxymethylmuconate-Semialdehyde -> 2 H+ + NADH + 5-Carboxymethyl-2-hydroxymuconate | cytosol | 1.2.1.60 | - | -
OPTCCL: 5 carboxy 2 oxohept 3 enedioate decarboxylation | H+ + 5-Carboxy-2-oxohept-3-enedioate -> CO2 + 2-Hydroxyhepta-2-4-dienedioate | cytosol | - | WP_006942379.1 | -
2HH24DDH: 2hh24dd hydratase | H2O + 2-Hydroxyhepta-2-4-dienedioate -> 4-Hydroxy-2-ketopimelate | cytosol | - | - | -
4H2KPILY: 4h2kpi Lyase | 4-Hydroxy-2-ketopimelate -> Pyruvate + Succinic semialdehyde | cytosol | 4.1.2.52 | - | -